L-glutamine biosynthesis III in Brevundimonas naejangsanensis
Subsystem of Brevundimonas-naejangsanensis (paromita98/RECONSTRUCTION-OF-GENOME-SCALE-METABOLIC-MODEL), a genome-scale metabolic model of Brevundimonas naejangsanensis. It holds 20 reactions and 2 genes.

1. ATP:pyruvate,phosphate phosphotransferase (rxn00151_c0), EC 2.7.9.1
   Phosphate + Pyruvate + ATP -> PPi + 2 H+ + AMP + Phosphoenolpyruvate  (cytosol)
   Genes: NZ_CP032707_1_402463_399854

2. phosphate:oxaloacetate carboxy-lyase (adding phosphate;phosphoenolpyruvate-forming) (rxn00251_c0), EC 4.1.1.31
   H2O + CO2 + Phosphoenolpyruvate -> Phosphate + H+ + Oxaloacetate  (cytosol)
   Genes: NZ_CP032707_1_1219107_1216435

3. acetyl-CoA:oxaloacetate C-acetyltransferase (thioester-hydrolysing) (rxn00256_c0), EC 2.3.3.3, 2.3.3.16, 2.3.3.1, 4.1.3.7
   H2O + Acetyl-CoA + Oxaloacetate -> H+ + CoA + Citrate  (cytosol)

4. citrate hydroxymutase (rxn00973_c0), EC 4.2.1.3, 4.2.1.4
   Citrate <-> Isocitrate  (cytosol)

5. Isocitrate:NADP+ oxidoreductase (decarboxylating) (rxn00198_c0), EC 1.1.1.42
   NADP + Isocitrate -> CO2 + NADPH + 2-Oxoglutarate  (cytosol)

6. L-Glutamate:ferredoxin oxidoreductase (transaminating) (rxn05760_c0), EC 1.4.7.1
   2 H+ + 2-Oxoglutarate + L-Glutamine + 2 Reducedferredoxin -> 2 L-Glutamate + 2 Oxidizedferredoxin  (cytosol)

7. Isocitrate:NAD+ oxidoreductase (decarboxylating) (rxn00505_c0), EC 1.1.1.286, 1.1.1.41
   NAD + Isocitrate -> CO2 + NADH + 2-Oxoglutarate  (cytosol)

8. Isocitrate:NADP+ oxidoreductase (decarboxylating) (rxn01387_c0), EC 1.1.1.42
   NADP + Isocitrate <-> H+ + NADPH + Oxalosuccinate  (cytosol)

9. oxalosuccinate carboxy-lyase (2-oxoglutarate-forming) (rxn00199_c0), EC 1.1.1.42
   H+ + Oxalosuccinate -> CO2 + 2-Oxoglutarate  (cytosol)

10. Isocitrate:NADP+ oxidoreductase (rxn15278_c0), EC 1.1.1.42
   NADP + D-threo-Isocitric acid <-> H+ + NADPH + Oxalosuccinate  (cytosol)

11. Isocitrate:NADP+ oxidoreductase (rxn15279_c0), EC 1.1.1.42
   NADP + D-erythro-Isocitric acid <-> H+ + NADPH + Oxalosuccinate  (cytosol)

12. isocitrate hydro-lyase (cis-aconitate-forming) (rxn01388_c0), EC 4.2.1.3, 4.2.1.4
   Isocitrate <-> H2O + cis-Aconitate  (cytosol)

13. citrate hydro-lyase (cis-aconitate-forming) (rxn00974_c0), EC 4.2.1.3, 4.2.1.4
   Citrate <-> H2O + cis-Aconitate  (cytosol)

14. isocitrate hydro-lyase (cis-aconitate-forming) (rxn15280_c0), EC 4.2.1.3, 4.2.1.4
   D-threo-Isocitric acid <-> H2O + cis-Aconitate  (cytosol)

15. isocitrate hydro-lyase (cis-aconitate-forming) (rxn15281_c0), EC 4.2.1.3, 4.2.1.4
   D-erythro-Isocitric acid <-> H2O + cis-Aconitate  (cytosol)

16. citrate hydroxymutase (rxn15171_c0), EC 4.2.1.3, 4.2.1.4
   Citrate <-> D-threo-Isocitric acid  (cytosol)

17. Isocitrate:NADP+ oxidoreductase (decarboxylating) (rxn15022_c0), EC 1.1.1.42
   NADP + D-threo-Isocitric acid -> CO2 + NADPH + 2-Oxoglutarate  (cytosol)

18. isocitrate dehydrogenase (NAD+) (rxn27955_c0), EC 1.1.1.286, 1.1.1.41
   NAD + D-threo-Isocitric acid -> CO2 + NADH + 2-Oxoglutarate  (cytosol)

19. citrate hydroxymutase (rxn15172_c0), EC 4.2.1.3, 4.2.1.4
   Citrate <-> D-erythro-Isocitric acid  (cytosol)

20. Isocitrate:NADP+ oxidoreductase (decarboxylating) (rxn15023_c0), EC 1.1.1.42
   NADP + D-erythro-Isocitric acid -> CO2 + NADPH + 2-Oxoglutarate  (cytosol)

Genes: NZ_CP032707_1_402463_399854, NZ_CP032707_1_1219107_1216435